Fatty acid elongation in [Eubacterium] sp. CAG:274 (metagenomic species pangenome msp_0431)
Subsystem of Gut microbiome atlas model msp_0431, a genome-scale metabolic model of [Eubacterium] sp. CAG:274 (metagenomic species pangenome msp_0431). It holds 6 reactions.
The model file names no subsystems; reactions are grouped by the subsystem or pathway that their identifiers have in BiGG, VMH, KEGG or MetaCyc, so a group may be only a fragment of its pathway.

1. (S)-3-Hydroxydodecanoyl-CoA hydro-lyase (rxn02911), EC 4.2.1.17, 4.2.1.74
   (S)-3-Hydroxydodecanoyl-CoA <=> H2O + (2E)-Dodecenoyl-CoA  (cytosol)

2. (S)-3-Hydroxyhexadecanoyl-CoA hydro-lyase (rxn03240), EC 4.2.1.17, 4.2.1.74
   (S)-3-Hydroxyhexadecanoyl-CoA <=> H2O + (2E)-Hexadecenoyl-CoA  (cytosol)

3. (S)-3-Hydroxytetradecanoyl-CoA hydro-lyase (rxn03241), EC 4.2.1.17, 4.2.1.74
   (S)-3-Hydroxytetradecanoyl-CoA <=> H2O + (2E)-Tetradecenoyl-CoA  (cytosol)

4. (S)-Hydroxydecanoyl-CoA hydro-lyase (rxn03245), EC 4.2.1.17, 4.2.1.74
   (S)-Hydroxydecanoyl-CoA <=> H2O + (2E)-Decenoyl-CoA  (cytosol)

5. (S)-Hydroxyoctanoyl-CoA hydro-lyase (rxn03247), EC 4.2.1.17, 4.2.1.74
   (S)-Hydroxyoctanoyl-CoA <=> H2O + (2E)-Octenoyl-CoA  (cytosol)

6. (S)-Hydroxyhexanoyl-CoA hydro-lyase (rxn03250), EC 4.2.1.17, 4.2.1.74
   (S)-Hydroxyhexanoyl-CoA <=> H2O + (2E)-Hexenoyl-CoA  (cytosol)